One subsystem of iMM904_NADcorrected_1127_FTHFLm_Rintala_Aerobic (tlawrence3/Tasmanian-Devil), a genome-scale metabolic model of Saccharomyces cerevisiae S288C: 7 reactions and 10 genes.

1. N acetylputrescine oxygen oxireductase deaminating, EC 1.4.3.4
   N_Acetylputrescine + H2O + O2 → Hydrogen_peroxide + N4_Acetylaminobutanal + Ammonium  (cytoplasm)

2. glutathione peridoxase
   2 Reduced_glutathione + Hydrogen_peroxide ⇌ Oxidized_glutathione + 2 H2O  (cytoplasm)
   Genes: GRX2 or GRX1 or GPX2 or HYR1 or GPX1

3. glutathione oxidoreductase
   Oxidized_glutathione + H + Nicotinamide adenine dinucleotide phosphate reduced → 2 Reduced_glutathione + Nicotinamide adenine dinucleotide phosphate  (cytoplasm)
   Genes: (GLR1 and GRX2) or (GLR1 and GRX1) or (GLR1 and GRX3) or (GLR1 and GRX4)

4. N4 AcetylaminobutanalNAD oxidoreductase, EC 1.2.1.3
   H2O + N4_Acetylaminobutanal + Nicotinamide adenine dinucleotide → 4_Acetamidobutanoate + 2 H + Nicotinamide adenine dinucleotide reduced  (cytoplasm)

5. 4 acetamidobutyrate deacetylase, EC 3.5.1.63
   4_Acetamidobutanoate + H2O → 4_Aminobutanoate + Acetate  (cytoplasm)

6. gamma glutamylcysteine synthetase, EC 6.3.2.2
   ATP + L_Cysteine + L_Glutamate → ADP + gamma L Glutamyl L cysteine + H + Phosphate  (cytoplasm)
   Genes: GSH1

7. glutathione synthetase, EC 6.3.2.3
   ATP + gamma L Glutamyl L cysteine + Glycine → ADP + Reduced_glutathione + H + Phosphate  (cytoplasm)
   Genes: GSH2

Subsystem: Other Amino Acid Metabolism